halo_metacycmodel_60 (Halo-GEM): anaerobic energy metabolism (invertebrates, cytosol)
Organism: an organism that the file does not name
4 reactions and 6 genes.

reaction | equation | compartment | EC | gene rule | PMID
ALARACECAT-RXN: alanine racemase | L-alanine ⇌ D-alanine | system | 5.1.1.1 | g0499 or g0995 | -
ALANINE-AMINOTRANSFERASE-RXN: alanine aminotransferase;alanine:2-oxoglutarate aminotransferase;alanine transaminase;glutamatemdashpyruvate aminotransferase;L-alanine:2-oxoglutarate aminotransferase | 2-oxoglutarate + L-alanine ⇌ L-glutamate + pyruvate | system | 2.6.1.2 | g3101 | -
PEPDEPHOS-RXN: pyruvate kinase | ADP + phosphoenolpyruvate + H+ → ATP + pyruvate | system | 2.7.1.40 | g1087 or g3400 | -
MALATE-DEH-RXN: malate dehydrogenase;malate dehydrogenase (NAD-linked);malate dehydrogenase (NAD) | (S)-malate + NAD+ ⇌ NADH + oxaloacetate + H+ | system | 1.1.1.37 | g0610 | -

Genes: g0499, g0995, g3101, g1087, g3400, g0610